model_spneumoniaeR6 (BioSystemsUM/BioISO): Purine metabolism
Organism: an organism or community that the file does not name
46 reactions and 41 genes.

reaction | equation | compartment | EC | gene rule | PMID
R01547_C3_cytop: ATP+dAMP<=>ADP+dADP | dAMP + ATP <-> ADP + dADP | cytoplasmic | 2.7.4.11, 2.7.4.3 | adk | -
R00150_C3_cytop: ATP+NH3+CO2=>ADP+Carbamoylphosphate | NH3 + ATP + CO2 -> ADP + Carbamoyl phosphate | cytoplasmic | 2.7.2.2 | arcC | -
R02020_C3_cytop: GTP+Thioredoxin=>dGTP+Thioredoxindisulfide+H2O | GTP + Thioredoxin -> H2O + dGTP + Thioredoxin disulfide | cytoplasmic | 1.17.4.2 | nrdD | -
R01855_C3_cytop: dGTP+H2O=>dGMP+Diphosphate | H2O + dGTP -> dGMP + Diphosphate | cytoplasmic | 3.6.1.19 | spr1695 | -
R02090_C3_cytop: ATP+dGMP<=>ADP+dGDP | dGMP + ATP <-> dGDP + ADP | cytoplasmic | 2.7.4.12, 2.7.4.8 | gmk | -
R02014_C3_cytop: ATP+Thioredoxin=>dATP+Thioredoxindisulfide+H2O | ATP + Thioredoxin -> H2O + dATP + Thioredoxin disulfide | cytoplasmic | 1.17.4.2 | nrdD | -
R02017_C3_cytop: Thioredoxin+ADP=>dADP+Thioredoxindisulfide+H2O | Thioredoxin + ADP -> H2O + Thioredoxin disulfide + dADP | cytoplasmic | 1.17.4.1 | nrdE and nrdF | -
R02019_C3_cytop: GDP+Thioredoxin=>dGDP+Thioredoxindisulfide+H2O | Thioredoxin + GDP -> H2O + dGDP + Thioredoxin disulfide | cytoplasmic | 1.17.4.1 | nrdE and nrdF | -
R01049_C3_cytop: ATP+D-Ribose5-phosphate=>AMP+5-Phospho-alpha-D-ribose1-diphosphate | ATP + D-Ribose 5-phosphate -> 5-Phospho-alpha-D-ribose 1-diphosphate + AMP | cytoplasmic | 2.7.6.1 | prsA or prs | -
R01229_C3_cytop: Guanine+5-Phospho-alpha-D-ribose1-diphosphate=>GMP+Diphosphate | 5-Phospho-alpha-D-ribose 1-diphosphate + Guanine -> GMP + Diphosphate | cytoplasmic | 2.4.2.8 | hgt | -
R01134_C3_cytop: GMP+NADPH+H+=>IMP+NH3+NADP+ | H+ + GMP + NADPH -> NADP+ + NH3 + IMP | cytoplasmic | 1.7.1.7 | guaC | -
R01135_C3_cytop: GTP+IMP+L-Aspartate=>GDP+Orthophosphate+N6-(1,2-Dicarboxyethyl)-AMP | L-Aspartate + GTP + IMP -> N6-(1,2-Dicarboxyethyl)-AMP + Orthophosphate + GDP | cytoplasmic | 6.3.4.4 | purA | -
R01083_C3_cytop: N6-(1,2-Dicarboxyethyl)-AMP=>Fumarate+AMP | N6-(1,2-Dicarboxyethyl)-AMP -> AMP + Fumarate | cytoplasmic | 4.3.2.2 | purB | -
R04559_C3_cytop: 1-(5'-Phosphoribosyl)-5-amino-4-(N-succinocarboxamide)-imidazole<=>Fumarate+1-(5'-Phosphoribosyl)-5-amino-4-imidazolecarboxamide | 1-(5'-Phosphoribosyl)-5-amino-4-(N-succinocarboxamide)-imidazole <-> Fumarate + 1-(5'-Phosphoribosyl)-5-amino-4-imidazolecarboxamide | cytoplasmic | 4.3.2.2 | purB | -
R04560_C3_cytop: 10-Formyltetrahydrofolate+1-(5'-Phosphoribosyl)-5-amino-4-imidazolecarboxamide=>Tetrahydrofolate+1-(5'-Phosphoribosyl)-5-formamido-4-imidazolecarboxamide | 10-Formyltetrahydrofolate + 1-(5'-Phosphoribosyl)-5-amino-4-imidazolecarboxamide -> Tetrahydrofolate + 1-(5'-Phosphoribosyl)-5-formamido-4-imidazolecarboxamide | cytoplasmic | 2.1.2.3 | purH | -
R01127_C3_cytop: 1-(5'-Phosphoribosyl)-5-formamido-4-imidazolecarboxamide=>IMP+H2O | 1-(5'-Phosphoribosyl)-5-formamido-4-imidazolecarboxamide -> H2O + IMP | cytoplasmic | 2.1.2.3, 3.5.4.10 | purH | -
R01126_C3_cytop: IMP+H2O=>Inosine+Orthophosphate | H2O + IMP -> Orthophosphate + Inosine | cytoplasmic | 3.1.3.5 | spr1057 | -
R01863_C3_cytop: Inosine+Orthophosphate<=>Hypoxanthine+alpha-D-Ribose1-phosphate | Orthophosphate + Inosine <-> alpha-D-Ribose 1-phosphate + Hypoxanthine | cytoplasmic | 2.4.2.1, 2.4.2.15 | pnp or deoD | -
R01132_C3_cytop: IMP+Diphosphate<=>Hypoxanthine+5-Phospho-alpha-D-ribose1-diphosphate | Diphosphate + IMP <-> 5-Phospho-alpha-D-ribose 1-diphosphate + Hypoxanthine | cytoplasmic | 2.4.2.8 | hgt | -
R01072_C3_cytop: L-Glutamine+5-Phospho-alpha-D-ribose1-diphosphate+H2O=>5-Phosphoribosylamine+Diphosphate+L-Glutamate | H2O + 5-Phospho-alpha-D-ribose 1-diphosphate + L-Glutamine -> 5-Phosphoribosylamine + L-Glutamate + Diphosphate | cytoplasmic | 2.4.2.14 | purF | -
R04144_C3_cytop: ATP+5-Phosphoribosylamine+Glycine=>ADP+Orthophosphate+5'-Phosphoribosylglycinamide | 5-Phosphoribosylamine + ATP + Glycine -> 5'-Phosphoribosylglycinamide + Orthophosphate + ADP | cytoplasmic | 6.3.4.13 | purD | -
R04325_C3_cytop: 10-Formyltetrahydrofolate+5'-Phosphoribosylglycinamide=>Tetrahydrofolate+5'-Phosphoribosyl-N-formylglycinamide | 5'-Phosphoribosylglycinamide + 10-Formyltetrahydrofolate -> Tetrahydrofolate + 5'-Phosphoribosyl-N-formylglycinamide | cytoplasmic | 2.1.2.2 | purN | -
R04463_C3_cytop: ATP+5'-Phosphoribosyl-N-formylglycinamide+L-Glutamine+H2O=>ADP+Orthophosphate+2-(Formamido)-N1-(5'-phosphoribosyl)acetamidine+L-Glutamate | H2O + 5'-Phosphoribosyl-N-formylglycinamide + ATP + L-Glutamine -> 2-(Formamido)-N1-(5'-phosphoribosyl)acetamidine + Orthophosphate + ADP + L-Glutamate | cytoplasmic | 6.3.5.3 | purL | -
R04208_C3_cytop: ATP+2-(Formamido)-N1-(5'-phosphoribosyl)acetamidine=>ADP+Orthophosphate+Aminoimidazoleribotide | 2-(Formamido)-N1-(5'-phosphoribosyl)acetamidine + ATP -> Aminoimidazole ribotide + Orthophosphate + ADP | cytoplasmic | 6.3.3.1 | purM | -
R07404_C3_cytop: ATP+Aminoimidazoleribotide+HCO3-+H+=>ADP+Orthophosphate+5-Carboxyamino-1-(5-phospho-D-ribosyl)imidazole | H+ + Aminoimidazole ribotide + ATP + HCO3- -> 5-Carboxyamino-1-(5-phospho-D-ribosyl)imidazole + Orthophosphate + ADP | cytoplasmic | 6.3.4.18 | - | -
R07405_C3_cytop: 5-Carboxyamino-1-(5-phospho-D-ribosyl)imidazole=>1-(5-Phospho-D-ribosyl)-5-amino-4-imidazolecarboxylate | 5-Carboxyamino-1-(5-phospho-D-ribosyl)imidazole -> 1-(5-Phospho-D-ribosyl)-5-amino-4-imidazolecarboxylate | cytoplasmic | 5.4.99.18 | purE | -
R04591_C3_cytop: ATP+1-(5-Phospho-D-ribosyl)-5-amino-4-imidazolecarboxylate+L-Aspartate<=>ADP+Orthophosphate+1-(5'-Phosphoribosyl)-5-amino-4-(N-succinocarboxamide)-imidazole | L-Aspartate + 1-(5-Phospho-D-ribosyl)-5-amino-4-imidazolecarboxylate + ATP <-> Orthophosphate + ADP + 1-(5'-Phosphoribosyl)-5-amino-4-(N-succinocarboxamide)-imidazole | cytoplasmic | 6.3.2.6 | purC | -
R00190_C3_cytop: Adenine+5-Phospho-alpha-D-ribose1-diphosphate=>AMP+Diphosphate | 5-Phospho-alpha-D-ribose 1-diphosphate + Adenine -> AMP + Diphosphate | cytoplasmic | 2.4.2.7 | apt | -
R01561_C3_cytop: Adenine+alpha-D-Ribose1-phosphate<=>Adenosine+Orthophosphate | alpha-D-Ribose 1-phosphate + Adenine <-> Adenosine + Orthophosphate | cytoplasmic | 2.4.2.1 | deoD or pnp | -
R02297_C3_cytop: Xanthosine+Orthophosphate<=>Xanthine+alpha-D-Ribose1-phosphate | Xanthosine + Orthophosphate <-> alpha-D-Ribose 1-phosphate + Xanthine | cytoplasmic | 2.4.2.1 | deoD or pnp | -
R02147_C3_cytop: Guanine+alpha-D-Ribose1-phosphate<=>Guanosine+Orthophosphate | alpha-D-Ribose 1-phosphate + Guanine <-> Orthophosphate + Guanosine | cytoplasmic | 2.4.2.1, 2.4.2.15 | deoD or pnp | -
R01057_C3_cytop: D-Ribose5-phosphate<=>alpha-D-Ribose1-phosphate | D-Ribose 5-phosphate <-> alpha-D-Ribose 1-phosphate | cytoplasmic | 5.4.2.2, 5.4.2.7 | pgm or deoB | -
R01130_C3_cytop: IMP+NAD++H2O=>Xanthosine5'-phosphate+NADH+H+ | H2O + NAD+ + IMP -> NADH + H+ + Xanthosine 5'-phosphate | cytoplasmic | 1.1.1.205 | imdH | -
R01230_C3_cytop: ATP+Xanthosine5'-phosphate+NH3=>AMP+Diphosphate+GMP | NH3 + ATP + Xanthosine 5'-phosphate -> AMP + GMP + Diphosphate | cytoplasmic | 6.3.4.1, 6.3.5.2 | guaA | -
R00332_C3_cytop: ATP+GMP<=>ADP+GDP | ATP + GMP <-> ADP + GDP | cytoplasmic | 2.7.4.8 | gmk | -
R01227_C3_cytop: GMP+H2O=>Guanosine+Orthophosphate | H2O + GMP -> Orthophosphate + Guanosine | cytoplasmic | 3.1.3.5 | spr1057 | -
R01231_C3_cytop: ATP+Xanthosine5'-phosphate+L-Glutamine+H2O=>AMP+Diphosphate+GMP+L-Glutamate | H2O + ATP + L-Glutamine + Xanthosine 5'-phosphate -> AMP + GMP + L-Glutamate + Diphosphate | cytoplasmic | 6.3.5.2 | guaA | -
R02142_C3_cytop: Xanthosine5'-phosphate+Diphosphate=>Xanthine+5-Phospho-alpha-D-ribose1-diphosphate | Diphosphate + Xanthosine 5'-phosphate -> 5-Phospho-alpha-D-ribose 1-diphosphate + Xanthine | cytoplasmic | 2.4.2.22, 2.4.2.8 | hgt or xpt | -
R02719_C3_cytop: Xanthosine5'-phosphate+H2O=>Xanthosine+Orthophosphate | H2O + Xanthosine 5'-phosphate -> Xanthosine + Orthophosphate | cytoplasmic | 3.1.3.5 | spr1057 | -
R00430_C3_cytop: GDP+Phosphoenolpyruvate=>GTP+Pyruvate | Phosphoenolpyruvate + GDP -> Pyruvate + GTP | cytoplasmic | 2.7.1.40 | pykF | -
R00200_C3_cytop: ADP+Phosphoenolpyruvate=>ATP+Pyruvate | Phosphoenolpyruvate + ADP -> Pyruvate + ATP | cytoplasmic | 2.7.1.40 | pykF | -
R00330_C3_cytop: ATP+GDP<=>ADP+GTP | ATP + GDP <-> GTP + ADP | cytoplasmic | 2.7.4.6 | ndk | -
R00127_C3_cytop: ATP+AMP=>2ADP | AMP + ATP -> 2 ADP | cytoplasmic | 2.7.4.3 | adk | -
R00183_C3_cytop: AMP+H2O=>Adenosine+Orthophosphate | H2O + AMP -> Adenosine + Orthophosphate | cytoplasmic | 3.1.3.5 | spr1057 | -
R00426_C3_cytop: GTP+H2O=>GMP+Diphosphate | H2O + GTP -> GMP + Diphosphate | cytoplasmic | 3.6.1.19, 3.6.1.8 | spr1695 | -
R00086_C3_cytop: ATP+H2O=>ADP+Orthophosphate | H2O + ATP -> Orthophosphate + ADP | cytoplasmic | 3.6.1.15, 3.6.1.3, 3.6.1.5, 3.6.1.8, 3.6.3.14, 3.6.4.1 | atpC or atpD or trkH or atpB or atpH or atpF or atpE or atpA or atpG | -

Genes: deoD, pnp, purM, adk, arcC, gmk, nrdD, guaA, nrdE, nrdF, purD, purL, purE, purA, prsA, prs, hgt, xpt, guaC, pykF, purF, ndk, purH, purN, pgm, deoB, spr1057, apt, spr1695, atpC, atpD, trkH, atpB, atpH, atpF, atpE, atpA, atpG, purC, purB, imdH